# O-Antigen nucleotide sugar biosynthesis - Salmonella enterica subsp. enterica serovar Typhimurium var. 5- CFSAN001921
KEGG pathway setc00541
Organism: Salmonella enterica subsp. enterica serovar Typhimurium var. 5- CFSAN001921 (Prokaryotes > Bacteria > Enterobacteria > Salmonella)
Projected from a reference pathway through KEGG orthologs, so not all of it need apply to this organism.
Class: Metabolism > Glycan biosynthesis and metabolism

## CDP-Abe biosynthesis, Glc-1P => CDP-Abe (module M01030, complete in this genome)
(1) D-Glucose 1-phosphate <=> CDP-glucose. CTP + D-Glucose 1-phosphate <=> Diphosphate + CDP-glucose (R00956, EC 2.7.7.33). Catalysed by glucose-1-phosphate cytidylyltransferase: CFSAN001921_06320.
(2) CDP-glucose => CDP-4-dehydro-6-deoxy-D-glucose. CDP-glucose <=> CDP-4-dehydro-6-deoxy-D-glucose + H2O (R02426, EC 4.2.1.45). Catalysed by CDP-glucose 4,6-dehydratase: CFSAN001921_06325.
(3) CDP-4-dehydro-6-deoxy-D-glucose => CDP-4-dehydro-3,6-dideoxy-D-glucose. CDP-4-dehydro-3,6-dideoxy-D-glucose + NAD+ + H2O <=> CDP-4-dehydro-6-deoxy-D-glucose + NADH + H+ (R03391, EC 1.17.1.1). Catalysed by CDP-4-dehydro-6-deoxyglucose reductase, E3: CFSAN001921_06315; CDP-4-dehydro-6-deoxyglucose reductase, E1: CFSAN001921_06330. Alternatively: CDP-4-dehydro-3,6-dideoxy-D-glucose + NADP+ + H2O <=> CDP-4-dehydro-6-deoxy-D-glucose + NADPH + H+ (R03392, EC 1.17.1.1). Catalysed by CDP-4-dehydro-6-deoxyglucose reductase, E3: CFSAN001921_06315; CDP-4-dehydro-6-deoxyglucose reductase, E1: CFSAN001921_06330.
(4) CDP-4-dehydro-3,6-dideoxy-D-glucose => CDP-abequose. CDP-4-dehydro-3,6-dideoxy-D-glucose + NADPH + H+ <=> CDP-abequose + NADP+ (R08711, EC 1.1.1.341). Catalysed by CDP-abequose synthase: CFSAN001921_06335.

## dTDP-L-Rha biosynthesis, Glc-1P => dTDP-L-Rha (module M00793, complete in this genome)
(1) D-Glucose 1-phosphate => dTDP-glucose. dTTP + D-Glucose 1-phosphate <=> Diphosphate + dTDP-glucose (R02328, EC 2.7.7.24). Catalysed by glucose-1-phosphate thymidylyltransferase: CFSAN001921_06305.
(2) dTDP-glucose => dTDP-4-oxo-6-deoxy-D-glucose. dTDP-glucose <=> dTDP-4-oxo-6-deoxy-D-glucose + H2O (R06513, EC 4.2.1.46). Catalysed by dTDP-glucose 4,6-dehydratase: CFSAN001921_20820, CFSAN001921_06295.
(3) dTDP-4-oxo-6-deoxy-D-glucose <=> dTDP-4-dehydro-beta-L-rhamnose (R06514, EC 5.1.3.13). Catalysed by dTDP-4-dehydrorhamnose 3,5-epimerase: CFSAN001921_06310.
(4) dTDP-4-dehydro-beta-L-rhamnose => dTDP-L-rhamnose. dTDP-L-rhamnose + NADP+ <=> dTDP-4-dehydro-beta-L-rhamnose + NADPH + H+ (R02777, EC 1.1.1.133). Catalysed by dTDP-4-dehydrorhamnose reductase: CFSAN001921_06300.

## dTDP-D-Fuc4NAc biosynthesis, Glc-1P => dTDP-D-Fuc4NAc (module M01025, complete in this genome)
(1) D-Glucose 1-phosphate => dTDP-glucose. Reaction R02328 (CFSAN001921_06305), as in step 1 of module M00793.
(2) dTDP-glucose => dTDP-4-oxo-6-deoxy-D-glucose. Reaction R06513 (CFSAN001921_20820, CFSAN001921_06295), as in step 2 of module M00793.
(3) dTDP-4-oxo-6-deoxy-D-glucose => dTDP-4-amino-4,6-dideoxy-D-galactose. dTDP-4-amino-4,6-dideoxy-D-galactose + 2-Oxoglutarate <=> dTDP-4-oxo-6-deoxy-D-glucose + L-Glutamate (R04438, EC 2.6.1.59). Catalysed by dTDP-4-amino-4,6-dideoxygalactose transaminase: CFSAN001921_20805.
(4) dTDP-4-amino-4,6-dideoxy-D-galactose => dTDP-4-acetamido-4,6-dideoxy-alpha-D-galactose. Acetyl-CoA + dTDP-4-amino-4,6-dideoxy-D-galactose <=> CoA + dTDP-4-acetamido-4,6-dideoxy-alpha-D-galactose (R10142, EC 2.3.1.210). Catalysed by dTDP-4-amino-4,6-dideoxy-D-galactose acyltransferase: CFSAN001921_20810.

## GDP-L-Fuc biosynthesis, GDP-Man => GDP-L-Fuc (module M01016, complete in this genome)
(1) GDP-mannose => GDP-4-dehydro-6-deoxy-D-mannose. GDP-mannose <=> GDP-4-dehydro-6-deoxy-D-mannose + H2O (R00888, EC 4.2.1.47). Catalysed by GDPmannose 4,6-dehydratase: CFSAN001921_06235.
(2) GDP-4-dehydro-6-deoxy-D-mannose => GDP-L-fucose. GDP-L-fucose + NADP+ <=> GDP-4-dehydro-6-deoxy-D-mannose + NADPH + H+ (R05692, EC 1.1.1.271). Catalysed by GDP-L-fucose synthase: CFSAN001921_06240.

## UDP-ManNAcA biosynthesis, UDP-GlcNAc => UDP-ManNAcA (module M01014, complete in this genome)
(1) UDP-N-acetyl-alpha-D-glucosamine <=> UDP-N-acetyl-D-mannosamine (R00420, EC 5.1.3.14). Catalysed by UDP-N-acetylglucosamine 2-epimerase (non-hydrolysing): CFSAN001921_20830.
(2) UDP-N-acetyl-D-mannosamine => UDP-N-acetyl-D-mannosaminouronate. UDP-N-acetyl-D-mannosamine + 2 NAD+ + H2O <=> UDP-N-acetyl-D-mannosaminouronate + 2 NADH + 2 H+ (R03317, EC 1.1.1.336). Catalysed by UDP-N-acetyl-D-mannosaminuronic acid dehydrogenase: wecC (CFSAN001921_20825).

## Further reactions
* UDP-glucose => UDP-glucuronate. UDP-glucose + H2O + 2 NAD+ <=> UDP-glucuronate + 2 NADH + 2 H+ (R00286, EC 1.1.1.22). Catalysed by UDPglucose 6-dehydrogenase: CFSAN001921_06385.
* D-Mannose 1-phosphate <=> GDP-mannose. GTP + D-Mannose 1-phosphate <=> Diphosphate + GDP-mannose (R00885, EC 2.7.7.13). Catalysed by mannose-1-phosphate guanylyltransferase: cpsB (CFSAN001921_06365), cpsB (CFSAN001921_06255).
* D-Glucose 1-phosphate <=> UDP-glucose. UTP + D-Glucose 1-phosphate <=> Diphosphate + UDP-glucose (R00289, EC 2.7.7.9). Catalysed by UTP--glucose-1-phosphate uridylyltransferase: CFSAN001921_08325, CFSAN001921_06290.
* N-Acetyl-alpha-D-glucosamine 1-phosphate => UDP-N-acetyl-alpha-D-glucosamine. UTP + N-Acetyl-alpha-D-glucosamine 1-phosphate <=> Diphosphate + UDP-N-acetyl-alpha-D-glucosamine (R00416, EC 2.7.7.23). Catalysed by bifunctional UDP-N-acetylglucosamine pyrophosphorylase / glucosamine-1-phosphate N-acetyltransferase: glmU (CFSAN001921_21115).

## Other genes on the map
* CFSAN001921_13145: UDP-galactose-4-epimerase [K01784; EC 5.1.3.2]
* CFSAN001921_13430: UDP-galactopyranose mutase [K01854; EC 5.4.99.9]
* CFSAN001921_09805: mannose-6-phosphate isomerase [K01809; EC 5.3.1.8]
* CFSAN001921_06260: phosphomannomutase [K01840; EC 5.4.2.8]
* CFSAN001921_06370: phosphomannomutase [K01840; EC 5.4.2.8]

## Modules complete in this genome
* CMP-KDO biosynthesis, ribulose-5P => CMP-KDO (M00063)
* ADP-LDmanHep biosynthesis, sedoheptulose-7P => ADP-LDmanHep (M00064)
* Und-P-alpha-L-Ara4N biosynthesis, UDP-Glc => UDP-L-Ara4FN => Und-P-alpha-L-Ara4N (M00761)
* dTDP-L-Rha biosynthesis, Glc-1P => dTDP-L-Rha (M00793)
* GDP-L-Fuc biosynthesis, GDP-Man => GDP-L-Fuc (M01016)
* CDP-Abe biosynthesis, Glc-1P => CDP-Abe (M01030)
* UDP-ManNAcA biosynthesis, UDP-GlcNAc => UDP-ManNAcA (M01014)
* dTDP-D-Fuc4NAc biosynthesis, Glc-1P => dTDP-D-Fuc4NAc (M01025)
